BiGGr 562_45680: Nucleotide Salvage Pathway
Organism: Escherichia coli (genome 562.45680)
128 reactions and 83 genes.
The model file names no subsystems; reactions are grouped by the subsystem or pathway that their identifiers have in BiGG, VMH, KEGG or MetaCyc, so a group may be only a fragment of its pathway.

reaction | equation | compartment | EC | gene rule | PMID
Ap5A hydrolase | P(1),P(5)-bis(5'-adenosyl) pentaphosphate(5-) + H2O → ADP(3-) + ATP(4-) + 2 hydron | cytosol | 3.6.1.61 | GJBCPOIP_00665 | -
nucleoside-diphosphate kinase (ATP:dGDP) | ATP(4-) + dGDP(3-) ⇌ ADP(3-) + dGTP(4-) | cytosol | 2.7.4.6 | GJBCPOIP_00162 or GJBCPOIP_02619 | -
nucleoside-diphosphate kinase (ATP:dUDP) | ATP(4-) + dUDP(3-) ⇌ ADP(3-) + dUTP(4-) | cytosol | 2.7.4.6 | GJBCPOIP_00162 or GJBCPOIP_02619 | -
nucleoside-diphosphate kinase (ATP:dADP) | ATP(4-) + dADP(3-) ⇌ ADP(3-) + dATP(4-) | cytosol | 2.7.4.6 | GJBCPOIP_00162 or GJBCPOIP_02619 | -
adentylate kinase (ITP) | adenosine 5'-monophosphate(2-) + ITP(4-) ⇌ ADP(3-) + IDP(3-) | cytosol | - | GJBCPOIP_00162 | -
UMP kinase | ATP(4-) + uridine 5'-monophosphate(2-) ⇌ ADP(3-) + UDP(3-) | cytosol | 2.7.4.14, 2.7.4.22, 2.7.4.4 | GJBCPOIP_04334 or GJBCPOIP_00550 | -
nucleoside-diphosphate kinase (ATP:dCDP) | ATP(4-) + dCDP(3-) ⇌ ADP(3-) + dCTP(4-) | cytosol | 2.7.4.6 | GJBCPOIP_00162 or GJBCPOIP_02619 | -
adenylate kinase | adenosine 5'-monophosphate(2-) + ATP(4-) ⇌ 2 ADP(3-) | cytosol | 2.7.4.3 | GJBCPOIP_00162 | -
nucleoside-diphosphate kinase (ATP:UDP) | ATP(4-) + UDP(3-) ⇌ ADP(3-) + UTP(4-) | cytosol | 2.7.4.6 | GJBCPOIP_00162 or GJBCPOIP_02619 | -
nucleoside-diphosphate kinase (ATP:CDP) | ATP(4-) + CDP(3-) ⇌ ADP(3-) + CTP(4-) | cytosol | 2.7.4.6 | GJBCPOIP_02619 or GJBCPOIP_00162 | -
nucleoside-diphosphate kinase (ATP:dTDP) | ATP(4-) + dTDP(3-) ⇌ ADP(3-) + dTTP(4-) | cytosol | 2.7.4.6 | GJBCPOIP_00162 or GJBCPOIP_02619 | -
deoxyguanylate kinase (dGMP:ATP) | ATP(4-) + 2'-deoxyguanosine 5'-monophosphate(2-) ⇌ ADP(3-) + dGDP(3-) | cytosol | 2.7.4.12, 2.7.4.13, 2.7.4.8 | GJBCPOIP_01482 | -
dTMP kinase | ATP(4-) + dTMP(2-) ⇌ ADP(3-) + dTDP(3-) | cytosol | 2.7.4.12, 2.7.4.13, 2.7.4.9 | GJBCPOIP_04157 | -
nucleoside-diphosphate kinase (ATP:GDP) | ATP(4-) + GDP(3-) ⇌ ADP(3-) + GTP(4-) | cytosol | 2.7.4.6 | GJBCPOIP_00162 or GJBCPOIP_02619 | -
adentylate kinase (GTP) | adenosine 5'-monophosphate(2-) + GTP(4-) ⇌ ADP(3-) + GDP(3-) | cytosol | 2.7.4.10, 2.7.4.4 | GJBCPOIP_00162 | -
cytidylate kinase (CMP) | ATP(4-) + cytidine 5'-monophosphate(2-) ⇌ ADP(3-) + CDP(3-) | cytosol | 2.7.4.14, 2.7.4.25 | GJBCPOIP_04334 | -
cytidylate kinase (dCMP) | ATP(4-) + 2'-deoxycytosine 5'-monophosphate(2-) ⇌ ADP(3-) + dCDP(3-) | cytosol | 2.7.4.13, 2.7.4.14, 2.7.4.25 | GJBCPOIP_04334 | -
guanylate kinase (GMP:ATP) | ATP(4-) + guanosine 5'-monophosphate(2-) ⇌ ADP(3-) + GDP(3-) | cytosol | 2.7.4.8 | GJBCPOIP_01482 | -
deoxyadenylate kinase | ATP(4-) + 2'-deoxyadenosine 5'-monophosphate(2-) ⇌ ADP(3-) + dADP(3-) | cytosol | 2.7.4.11, 2.7.4.13, 2.7.4.3 | GJBCPOIP_00162 | -
nucleoside-diphosphatase (GDP) | GDP(3-) + H2O → guanosine 5'-monophosphate(2-) + hydron + phosphate | cytosol | 3.6.1.42, 3.6.1.5, 3.6.1.6 | GJBCPOIP_04121 or GJBCPOIP_01513 | -
5'-nucleotidase (GMP) | guanosine 5'-monophosphate(2-) + H2O → guanosine + phosphate | cytosol | 3.1.3.5 | GJBCPOIP_02416 or GJBCPOIP_01749 or GJBCPOIP_00398 or GJBCPOIP_04611 | -
purine-nucleoside phosphorylase (Guanosine) | guanosine + phosphate ⇌ guanine + alpha-D-ribose 1-phosphate(2-) | cytosol | 2.4.2.1, 2.4.2.15 | GJBCPOIP_00731 | -
guanine phosphoribosyltransferase | guanine + 5-O-phosphonato-alpha-D-ribofuranosyl diphosphate(5-) → guanosine 5'-monophosphate(2-) + diphosphate(3-) | cytosol | 2.4.2.22, 2.4.2.7, 2.4.2.8 | GJBCPOIP_00594 or GJBCPOIP_00408 | -
nicotinate-nucleotide adenylyltransferase | ATP(4-) + hydron + nicotinate D-ribonucleotide(2-) ⇌ deamido-NAD(2-) + diphosphate(3-) | cytosol | 2.7.7.1, 2.7.7.18 | GJBCPOIP_00031 | -
purine-nucleoside phosphorylase (Deoxyguanosine) | 2'-deoxyguanosine + phosphate ⇌ 2-deoxy-alpha-D-ribose 1-phosphate(2-) + guanine | cytosol | 2.4.2.1, 2.4.2.4 | GJBCPOIP_00731 | -
thymidine phosphorylase | phosphate + thymidine ⇌ 2-deoxy-alpha-D-ribose 1-phosphate(2-) + thymine | cytosol | 2.4.2.2, 2.4.2.4 | GJBCPOIP_00733 | -
purine-nucleoside phosphorylase (Deoxyinosine) | 2'-deoxyinosine + phosphate ⇌ 2-deoxy-alpha-D-ribose 1-phosphate(2-) + hypoxanthine | cytosol | 2.4.2.1, 2.4.2.4 | GJBCPOIP_00731 | -
hypoxanthine phosphoribosyltransferase (Hypoxanthine) | hypoxanthine + 5-O-phosphonato-alpha-D-ribofuranosyl diphosphate(5-) → IMP(2-) + diphosphate(3-) | cytosol | 2.4.2.8 | GJBCPOIP_00408 or GJBCPOIP_00594 | -
5'-nucleotidase (IMP) | H2O + IMP(2-) → inosine + phosphate | cytosol | 3.1.3.5, 3.1.3.99 | GJBCPOIP_02416 or GJBCPOIP_01749 | -
purine-nucleoside phosphorylase (Inosine) | inosine + phosphate ⇌ hypoxanthine + alpha-D-ribose 1-phosphate(2-) | cytosol | 2.4.2.1, 2.4.2.15 | GJBCPOIP_00731 | -
hypoxanthine dehydrogenase | H2O + hypoxanthine + NAD(1-) → hydron + NADH(2-) + 7H-xanthine | cytosol | 1.17.1.4 | GJBCPOIP_02275 and GJBCPOIP_02274 and GJBCPOIP_02273 | -
Adenosine deaminase | adenosine + H2O + hydron → inosine + ammonium | cytosol | 3.5.4.4 | GJBCPOIP_03597 | -
insosine kinase | ATP(4-) + inosine → ADP(3-) + hydron + IMP(2-) | cytosol | 2.7.1.73 | GJBCPOIP_00159 | -
Deoxyadenosine deaminase | 2'-deoxyadenosine + H2O + hydron → 2'-deoxyinosine + ammonium | cytosol | 3.5.4.4 | GJBCPOIP_03597 | -
adenine deaminase | adenine + H2O + hydron → hypoxanthine + ammonium | cytosol | 3.5.4.2 | GJBCPOIP_01463 | -
cytidine deaminase | cytidine + H2O + hydron → ammonium + uridine | cytosol | 3.5.4.5 | GJBCPOIP_03023 | -
pyrimidine-nucleoside phosphorylase (uracil) | phosphate + uridine ⇌ alpha-D-ribose 1-phosphate(2-) + uracil | cytosol | 2.4.2.2, 2.4.2.3 | GJBCPOIP_01295 | -
purine-nucleoside phosphorylase (Adenosine) | adenosine + phosphate ⇌ adenine + alpha-D-ribose 1-phosphate(2-) | cytosol | 2.4.2.1 | GJBCPOIP_00731 | -
adenine phosphoribosyltransferase | adenine + 5-O-phosphonato-alpha-D-ribofuranosyl diphosphate(5-) → adenosine 5'-monophosphate(2-) + diphosphate(3-) | cytosol | 2.4.2.7, 2.4.2.8 | GJBCPOIP_00167 | -
5'-nucleotidase (AMP) | adenosine 5'-monophosphate(2-) + H2O → adenosine + phosphate | cytosol | 3.1.3.5 | GJBCPOIP_02416 or GJBCPOIP_00398 or GJBCPOIP_01749 or GJBCPOIP_04611 | -
adenosine kinase | adenosine + ATP(4-) → ADP(3-) + adenosine 5'-monophosphate(2-) + hydron | cytosol | 2.7.1.20, 2.7.1.74 | GJBCPOIP_00162 | -
AMP nucleosidase | adenosine 5'-monophosphate(2-) + H2O → adenine + D-ribofuranose 5-phosphate(2-) | cytosol | 3.2.2.4 | GJBCPOIP_03249 | -
deoxycytidine deaminase | 2'-deoxycytidine + H2O + hydron → 2'-deoxyuridine + ammonium | cytosol | 3.5.4.5 | GJBCPOIP_03023 | -
deoxyuridine kinase (ATP:Deoxyuridine) | ATP(4-) + 2'-deoxyuridine → ADP(3-) + dUMP(2-) + hydron | cytosol | 2.7.1.145, 2.7.1.21 | GJBCPOIP_04036 | -
thymidylate synthase | dUMP(2-) + (6R)-5,10-methylenetetrahydrofolate(2-) → dihydrofolate(2-) + dTMP(2-) | cytosol | 2.1.1.45 | GJBCPOIP_02327 | -
5'-nucleotidase (dTMP) | dTMP(2-) + H2O → phosphate + thymidine | cytosol | 3.1.3.35, 3.1.3.5, 3.1.3.89 | GJBCPOIP_02416 or GJBCPOIP_00742 or GJBCPOIP_02880 or GJBCPOIP_00398 | -
thymidine kinase (ATP:thymidine) | ATP(4-) + thymidine → ADP(3-) + dTMP(2-) + hydron | cytosol | 2.7.1.145, 2.7.1.21 | GJBCPOIP_04036 | -
dCTP deaminase | dCTP(4-) + H2O + hydron → dUTP(4-) + ammonium | cytosol | 3.5.4.13 | GJBCPOIP_03155 | -
dUTP diphosphatase | dUTP(4-) + H2O → dUMP(2-) + hydron + diphosphate(3-) | cytosol | 3.6.1.-, 3.6.1.23, 3.6.1.9 | GJBCPOIP_01490 or GJBCPOIP_02919 | -
5'-nucleotidase (dUMP) | dUMP(2-) + H2O → 2'-deoxyuridine + phosphate | cytosol | 3.1.3.5, 3.1.3.89 | GJBCPOIP_02416 or GJBCPOIP_00742 or GJBCPOIP_02880 or GJBCPOIP_00398 | -
Cytosine deaminase | cytosine + H2O + hydron → ammonium + uracil | cytosol | 3.5.4.1 | GJBCPOIP_00291 | -
uracil phosphoribosyltransferase | 5-O-phosphonato-alpha-D-ribofuranosyl diphosphate(5-) + uracil → diphosphate(3-) + uridine 5'-monophosphate(2-) | cytosol | 2.4.2.9 | GJBCPOIP_02685 | -
5'-nucleotidase (UMP) | H2O + uridine 5'-monophosphate(2-) → phosphate + uridine | cytosol | 3.1.3.5 | GJBCPOIP_02416 or GJBCPOIP_00742 or GJBCPOIP_04611 | -
uridine kinase (GTP:Uridine) | GTP(4-) + uridine → GDP(3-) + hydron + uridine 5'-monophosphate(2-) | cytosol | 2.7.1.48 | GJBCPOIP_03154 | -
Pyruvate Kinase (Anaerobic, GTP forming) | GDP(3-) + hydron + phosphonatoenolpyruvate → GTP(4-) + pyruvate | cytosol | 2.7.1.40 | GJBCPOIP_03366 | -
Nucleoside triphosphate tripolyhydrolase | GTP(4-) + H2O → guanosine + triphosphate(4-) | cytosol | - | GJBCPOIP_00559 | -
guanosine kinase | ATP(4-) + guanosine → ADP(3-) + guanosine 5'-monophosphate(2-) + hydron | cytosol | 2.7.1.73 | GJBCPOIP_00159 | -
dihydrouracil dehydrogenase (NAD) | 5,6-dihydrouracil + NAD(1-) ⇌ hydron + NADH(2-) + uracil | cytosol | 1.3.1.1 | GJBCPOIP_03019 and GJBCPOIP_03020 | -
3-aminoacrylate hydrolase | (Z)-3-aminoacrylate + H2O + hydron → 3-oxopropanoate + ammonium | cytosol | 3.5.1.- | GJBCPOIP_04235 | -
malonic semialdehyde reductase | hydron + 3-oxopropanoate + NADPH(4-) → 3-hydroxypropionate + NADP(3-) | cytosol | 1.1.1.-, 1.1.1.298 | GJBCPOIP_04236 or GJBCPOIP_03697 | -
Pyruvate Kinase (Anaerobic, CTP forming) | CDP(3-) + hydron + phosphonatoenolpyruvate → CTP(4-) + pyruvate | cytosol | 2.7.1.40 | GJBCPOIP_03366 | -
Nucleoside triphosphate pyrophosphorylase (ctp) | CTP(4-) + H2O → cytidine 5'-monophosphate(2-) + hydron + diphosphate(3-) | cytosol | 3.6.1.65, 3.6.1.8, 3.6.1.9 | GJBCPOIP_03459 or GJBCPOIP_02378 | -
5'-nucleotidase (CMP) | cytidine 5'-monophosphate(2-) + H2O → cytidine + phosphate | cytosol | 3.1.3.5, 3.1.3.91 | GJBCPOIP_02416 or GJBCPOIP_04611 | -
cytidine kinase (ATP) | ATP(4-) + cytidine → ADP(3-) + cytidine 5'-monophosphate(2-) + hydron | cytosol | 2.7.1.213, 2.7.1.48 | GJBCPOIP_03154 | -
CMP nucleosidase | cytidine 5'-monophosphate(2-) + H2O → cytosine + D-ribofuranose 5-phosphate(2-) | cytosol | 3.2.2.10 | - | -
Ap4A synthetase | 2 ATP(4-) + hydron → P(1),P(4)-bis(5'-adenosyl) tetraphosphate(4-) + diphosphate(3-) | cytosol | 2.7.7 | GJBCPOIP_00960 | -
Ap4A hydrolase | P(1),P(4)-bis(5'-adenosyl) tetraphosphate(4-) + H2O → 2 ADP(3-) + 2 hydron | cytosol | 3.6.1.41 | GJBCPOIP_00665 | -
Pyruvate Kinase (Anaerobic, UTP forming) | hydron + phosphonatoenolpyruvate + UDP(3-) → pyruvate + UTP(4-) | cytosol | 2.7.1.40 | GJBCPOIP_03366 | -
Nucleoside triphosphate pyrophosphorylase (utp) | H2O + UTP(4-) → hydron + diphosphate(3-) + uridine 5'-monophosphate(2-) | cytosol | 3.6.1.8, 3.6.1.9 | GJBCPOIP_02378 or GJBCPOIP_01882 | -
Pyruvate Kinase (Anaerobic, dTTP forming) | dTDP(3-) + hydron + phosphonatoenolpyruvate → dTTP(4-) + pyruvate | cytosol | - | GJBCPOIP_03366 | -
Nucleoside triphosphate pyrophosphorylase (dttp) | dTTP(4-) + H2O → dTMP(2-) + hydron + diphosphate(3-) | cytosol | 3.6.1.19, 3.6.1.9 | GJBCPOIP_02378 or GJBCPOIP_02919 or GJBCPOIP_01882 | -
pyrimidine oxygenase | hydron + NADH(2-) + dioxygen + uracil → NAD(1-) + ureidoperacrylic acid | cytosol | - | GJBCPOIP_04237 and GJBCPOIP_04232 | -
xanthine dehydrogenase | H2O + NAD(1-) + 7H-xanthine → hydron + NADH(2-) + 7H-purine-2,6,8-triol | cytosol | 1.17.1.4 | GJBCPOIP_02275 and GJBCPOIP_02274 and GJBCPOIP_02273 | -
dATP amine hydrolysis (spontaneous) | dATP(4-) + H2O + hydron → dITP(4-) + ammonium | cytosol | - | none (spontaneous) | -
Nucleoside triphosphate pyrophosphorylase (ditp) | dITP(4-) + H2O → 2'-deoxyinosine 5'-phosphate(2-) + hydron + diphosphate(3-) | cytosol | 3.6.1.-, 3.6.1.66 | GJBCPOIP_02178 | -
5'-nucleotidase (dIMP) | 2'-deoxyinosine 5'-phosphate(2-) + H2O → 2'-deoxyinosine + phosphate | cytosol | - | GJBCPOIP_02416 or GJBCPOIP_02880 or GJBCPOIP_01749 or GJBCPOIP_00398 | -
ATP amine hydrolysis (spontaneous) | ATP(4-) + H2O + hydron → ITP(4-) + ammonium | cytosol | 3.5.4.17, 3.5.4.18 | none (spontaneous) | -
nucleoside-triphosphatase (ITP) | H2O + ITP(4-) → hydron + IDP(3-) + phosphate | cytosol | 3.6.1, 3.6.1.5 | GJBCPOIP_00928 or GJBCPOIP_00721 | -
GTP amine hydrolysis (spontaneous) | GTP(4-) + H2O + hydron → ammonium + XTP(4-) | cytosol | - | none (spontaneous) | -
nucleoside-triphosphatase (XTP) | H2O + XTP(4-) → hydron + phosphate + XDP(3-) | cytosol | 3.6.1 | GJBCPOIP_00721 | -
carbamate deaminase | carbamate + 2 hydron → CO2 + ammonium | cytosol | 3.5.1.110, 4.2.1.104 | none (spontaneous) | -
nucleoside-triphosphatase (dITP) | dITP(4-) + H2O → 2'-deoxyinosine 5'-diphosphate(3-) + hydron + phosphate | cytosol | - | GJBCPOIP_00721 | -
peroxyaminoacrylate reductase | NADH(2-) + (Z)-3-aminoperacrylic acid → (Z)-3-aminoacrylate + H2O + NAD(1-) | cytosol | - | GJBCPOIP_04234 | -
peroxyureidoacrylate hydrolase | H2O + ureidoperacrylic acid → carbamate + hydron + (Z)-3-aminoperacrylic acid | cytosol | 3.5.1.110 | GJBCPOIP_04233 | -
nucleoside-triphosphatase (CTP) | CTP(4-) + H2O → CDP(3-) + hydron + phosphate | cytosol | 3.6.1.15, 3.6.1.5 | GJBCPOIP_00928 | -
nucleoside-diphosphatase (CDP) | CDP(3-) + H2O → cytidine 5'-monophosphate(2-) + hydron + phosphate | cytosol | 3.6.1.5, 3.6.1.6 | GJBCPOIP_01513 | -
nucleoside-triphosphatase (GTP) | GTP(4-) + H2O → GDP(3-) + hydron + phosphate | cytosol | 3.6.1.15, 3.6.1.5, 3.6.5.1 | GJBCPOIP_00928 or GJBCPOIP_00776 or GJBCPOIP_02438 or GJBCPOIP_02224 or GJBCPOIP_02992 or GJBCPOIP_01546 or GJBCPOIP_00916 | -
diguanylate cyclase | 2 GTP(4-) → c-di-GMP(2-) + 2 diphosphate(3-) | cytosol | - | GJBCPOIP_03930 or GJBCPOIP_03430 or GJBCPOIP_03701 or GJBCPOIP_03756 or (GJBCPOIP_03153 and GJBCPOIP_00248 and GJBCPOIP_03273) | -
purine-nucleoside phosphorylase (Xanthosine) | phosphate + xanthosine ⇌ alpha-D-ribose 1-phosphate(2-) + 7H-xanthine | cytosol | 2.4.2.-, 2.4.2.1 | GAP | -
xanthine phosphoribosyltransferase | 5-O-phosphonato-alpha-D-ribofuranosyl diphosphate(5-) + 7H-xanthine → diphosphate(3-) + 5'-xanthylate(2-) | cytosol | 2.4.2.22, 2.4.2.8 | GJBCPOIP_00408 | -
5'-nucleotidase (XMP) | H2O + 5'-xanthylate(2-) → phosphate + xanthosine | cytosol | 3.1.3.5 | GJBCPOIP_02416 | -
Xanthosine hydrolase | H2O + xanthosine → D-ribofuranose + 7H-xanthine | cytosol | 3.2.2.1 | GJBCPOIP_00685 | -
Inosine hydrolase | H2O + inosine → hypoxanthine + D-ribofuranose | cytosol | 3.2.2.1, 3.2.2.2, 3.2.2.8 | GJBCPOIP_00685 | -
Nucleoside triphosphate pyrophosphorylase (dctp) | dCTP(4-) + H2O → 2'-deoxycytosine 5'-monophosphate(2-) + hydron + diphosphate(3-) | cytosol | 3.6.1.12, 3.6.1.65, 3.6.1.9 | GJBCPOIP_02919 or GJBCPOIP_02378 or GJBCPOIP_03459 | -
5'-nucleotidase (dCMP) | 2'-deoxycytosine 5'-monophosphate(2-) + H2O → 2'-deoxycytidine + phosphate | cytosol | 3.1.3.5, 3.1.3.89 | GJBCPOIP_02416 or GJBCPOIP_02880 or GJBCPOIP_00398 | -
nucleoside-diphosphatase (UDP) | H2O + UDP(3-) → hydron + phosphate + uridine 5'-monophosphate(2-) | cytosol | 3.1.3.2, 3.6.1.5, 3.6.1.6 | GJBCPOIP_01513 | -
Nucleoside triphosphate pyrophosphorylase (datp) | dATP(4-) + H2O → 2'-deoxyadenosine 5'-monophosphate(2-) + hydron + diphosphate(3-) | cytosol | 3.6.1.19, 3.6.1.9 | GJBCPOIP_03355 or GJBCPOIP_02378 | -
5'-nucleotidase (dAMP) | 2'-deoxyadenosine 5'-monophosphate(2-) + H2O → 2'-deoxyadenosine + phosphate | cytosol | 3.1.3.5, 3.1.3.89 | GJBCPOIP_02416 or GJBCPOIP_02880 or GJBCPOIP_00398 | -
Nucleoside triphosphate pyrophosphorylase (dgtp) | dGTP(4-) + H2O → 2'-deoxyguanosine 5'-monophosphate(2-) + hydron + diphosphate(3-) | cytosol | 3.6.1.-, 3.6.1.19, 3.6.1.9 | GJBCPOIP_00618 or GJBCPOIP_02378 | -
5'-nucleotidase (dGMP) | 2'-deoxyguanosine 5'-monophosphate(2-) + H2O → 2'-deoxyguanosine + phosphate | cytosol | 3.1.3.5, 3.1.3.89 | GJBCPOIP_02416 or GJBCPOIP_02880 or GJBCPOIP_01749 or GJBCPOIP_00398 | -
Nucleoside triphosphate tripolyhydrolase | dGTP(4-) + H2O → 2'-deoxyguanosine + triphosphate(4-) | cytosol | 3.1.5.1 | GJBCPOIP_00559 | -
Nucleoside triphosphate pyrophosphorylase (atp) | ATP(4-) + H2O → adenosine 5'-monophosphate(2-) + hydron + diphosphate(3-) | cytosol | 3.6.1.8, 3.6.1.9 | GJBCPOIP_02378 or GJBCPOIP_04339 | -
adenylate cyclase | ATP(4-) → 3',5'-cyclic AMP(1-) + diphosphate(3-) | cytosol | 4.6.1.1 | GJBCPOIP_01321 | -
3',5'-cyclic-nucleotide phosphodiesterase | 3',5'-cyclic AMP(1-) + H2O → adenosine 5'-monophosphate(2-) + hydron | cytosol | 3.1.4.17, 3.1.4.53 | GJBCPOIP_03757 or GJBCPOIP_02089 | -
Gp4G hydrolase | P(1),P(4)-bis(5'-guanosyl) tetraphosphate(4-) + H2O → 2 GDP(3-) + 2 hydron | cytosol | - | GJBCPOIP_00665 | -
nucleoside-triphosphatase (GTP) (periplasm) | GTP(4-) + H2O → GDP(3-) + hydron + phosphate | periplasm | 3.6.1.15, 3.6.1.5, 3.6.5.1 | GJBCPOIP_04263 | -
5'-nucleotidase (dGMP) | 2'-deoxyguanosine 5'-monophosphate(2-) + H2O → 2'-deoxyguanosine + phosphate | periplasm | 3.1.3.5, 3.1.3.89 | GJBCPOIP_01057 or GJBCPOIP_00156 | -
2',3'-cyclic-nucleotide phosphodiesterase (UMP) (periplasm) | 2',3'-cyclic UMP(1-) + H2O → 3'-UMP(2-) + hydron | periplasm | 3.1.4.16 | GJBCPOIP_00868 | -
3'-nucleotidase (UMP) (periplasm) | 3'-UMP(2-) + H2O → phosphate + uridine | periplasm | 3.1.3.6 | GJBCPOIP_00868 or GJBCPOIP_00250 | -
2',3'-cyclic-nucleotide phosphodiesterase (CMP) (periplasm) | 2',3'-cyclic CMP(1-) + H2O → 3'-CMP(2-) + hydron | periplasm | 3.1.4.16 | GJBCPOIP_00868 | -
3'-nucleotidase (CMP) (periplasm) | 3'-CMP(2-) + H2O → cytidine + phosphate | periplasm | 3.1.3.6 | GJBCPOIP_00868 or GJBCPOIP_00250 or GJBCPOIP_00250 | -
2',3'-cyclic-nucleotide phosphodiesterase (GMP) (periplasm) | 2',3'-cyclic GMP(1-) + H2O → guanosine 3'-monophosphate(2-) + hydron | periplasm | 3.1.4.16 | GJBCPOIP_00868 | -
3'-nucleotidase (GMP) (periplasm) | guanosine 3'-monophosphate(2-) + H2O → guanosine + phosphate | periplasm | 3.1.3.6 | GJBCPOIP_00868 or GJBCPOIP_00250 | -
5'-nucleotidase (XMP) | H2O + 5'-xanthylate(2-) → phosphate + xanthosine | periplasm | 3.1.3.5 | GJBCPOIP_01057 or GJBCPOIP_00156 | -
5'-nucleotidase (dUMP) | dUMP(2-) + H2O → 2'-deoxyuridine + phosphate | periplasm | 3.1.3.5, 3.1.3.89 | GJBCPOIP_00156 or GJBCPOIP_01057 | -
5'-nucleotidase (UMP) | H2O + uridine 5'-monophosphate(2-) → phosphate + uridine | periplasm | 3.1.3.5 | GJBCPOIP_01057 or GJBCPOIP_00156 or GJBCPOIP_00250 | -
5'-nucleotidase (dCMP) | 2'-deoxycytosine 5'-monophosphate(2-) + H2O → 2'-deoxycytidine + phosphate | periplasm | 3.1.3.5, 3.1.3.89 | GJBCPOIP_00156 or GJBCPOIP_01057 | -
5'-nucleotidase (CMP) | cytidine 5'-monophosphate(2-) + H2O → cytidine + phosphate | periplasm | 3.1.3.5, 3.1.3.91 | GJBCPOIP_00156 or GJBCPOIP_01057 or GJBCPOIP_00250 | -
5'-nucleotidase (dTMP) | dTMP(2-) + H2O → phosphate + thymidine | periplasm | 3.1.3.35, 3.1.3.5, 3.1.3.89 | GJBCPOIP_01057 or GJBCPOIP_00156 | -
5'-nucleotidase (dAMP) | 2'-deoxyadenosine 5'-monophosphate(2-) + H2O → 2'-deoxyadenosine + phosphate | periplasm | 3.1.3.5, 3.1.3.89 | GJBCPOIP_00156 or GJBCPOIP_01057 | -
5'-nucleotidase (AMP) | adenosine 5'-monophosphate(2-) + H2O → adenosine + phosphate | periplasm | 3.1.3.5 | GJBCPOIP_00156 or GJBCPOIP_01057 or GJBCPOIP_00250 | -
5'-nucleotidase (GMP) | guanosine 5'-monophosphate(2-) + H2O → guanosine + phosphate | periplasm | 3.1.3.5 | GJBCPOIP_00156 or GJBCPOIP_01057 or GJBCPOIP_00250 | -
5'-nucleotidase (dIMP) (periplasm) | 2'-deoxyinosine 5'-phosphate(2-) + H2O → 2'-deoxyinosine + phosphate | periplasm | - | GJBCPOIP_00156 or GJBCPOIP_01057 | -
2',3'-cyclic-nucleotide phosphodiesterase (AMP) (periplasm) | 2',3'-cyclic AMP(1-) + H2O → 3'-AMP(2-) + hydron | periplasm | 3.1.4.16 | GJBCPOIP_00868 | -
3'-nucleotidase (AMP) (periplasm) | 3'-AMP(2-) + H2O → adenosine + phosphate | periplasm | 3.1.3.6 | GJBCPOIP_00868 or GJBCPOIP_00250 | -
5'-nucleotidase (IMP) | H2O + IMP(2-) → inosine + phosphate | periplasm | 3.1.3.5, 3.1.3.99 | GJBCPOIP_00156 or GJBCPOIP_01057 | -
3',5'-cyclic-nucleotide phosphodiesterase | 3',5'-cyclic GMP(1-) + H2O → guanosine 5'-monophosphate(2-) + hydron | cytosol | 3.1.4.17, 3.1.4.35 | GJBCPOIP_03757 | -
linear diguanylate phosphodiesterase | pGpG(3-) + H2O → 2 guanosine 5'-monophosphate(2-) + hydron | cytosol | - | GJBCPOIP_03987 | -